Exchange/demand reaction in Pseudomonas aeruginosa ATCC 14886
Subsystem of AGORA2 Pseudomonas aeruginosa ATCC 14886, a genome-scale metabolic model of Pseudomonas aeruginosa ATCC 14886, version 2.01. It holds 189 reactions and 119 genes.
Reactions are grouped by the subsystem they have in other AGORA2 strains.

- ATP + Water → ADP + proton + hydrogenphosphate in the cytoplasm. Demand for ATP, Cytosolic, no gene assigned. MetaNetX MNXR892.
- → DNA replication in the cytoplasm. DNA replication, encoded by (PABE171_RS10215 or WP_003097268.1) and PABE171_RS10910 and PABE171_RS27660 and (PABE171_RS12635 or PABE171_RS24520 or WP_003123327.1) and PABE171_RS18885 and PABE171_RS28105 and PABE171_RS18895 and unknown gene and PABE171_RS27645 and (WP_003109151.1 or PABE171_RS10230) and unknown gene and PABE171_RS09310 and PABE171_RS12895 and (PABE171_RS09470 or WP_003122246.1) and PABE171_RS05555 and unknown gene and (PABE171_RS18870 or PABE171_RS04320) and (WP_003123324.1 or PABE171_RS03835 or WP_003114685.1) and PABE171_RS10225 and PABE171_RS07630 and PABE171_RS09315 and (PABE171_RS03200 or WP_003121834.1) and unknown gene.
- → Protein biosynthesis in the cytoplasm. Protein biosynthesis, encoded by PABE171_RS03635 and PABE171_RS03770 and PABE171_RS23100 and PABE171_RS08335 and PABE171_RS03740 and PABE171_RS25055 and PABE171_RS22770 and PABE171_RS29520 and unknown gene and PABE171_RS07115 and (WP_003122290.1 or PABE171_RS10145) and PABE171_RS03650 and PABE171_RS24315 and PABE171_RS27495 and PABE171_RS24310 and PABE171_RS03625 and PABE171_RS09605 and PABE171_RS14130 and PABE171_RS27490 and PABE171_RS25070 and PABE171_RS03730 and PABE171_RS03760 and PABE171_RS24095 and PABE171_RS07550 and PABE171_RS14155 and PABE171_RS10195 and unknown gene and PABE171_RS03775 and PABE171_RS28110 and PABE171_RS07640 and PABE171_RS03680 and PABE171_RS07100 and PABE171_RS03690 and PABE171_RS25095 and PABE171_RS03765 and PABE171_RS03655 and PABE171_RS24060 and PABE171_RS03755 and PABE171_RS29515 and PABE171_RS05565 and PABE171_RS12850 and PABE171_RS03790 and (PABE171_RS04290 or PABE171_RS03570) and PABE171_RS07330 and PABE171_RS03685 and PABE171_RS14140 and PABE171_RS06775 and PABE171_RS03745 and PABE171_RS03720 and PABE171_RS14150 and PABE171_RS26500 and PABE171_RS03210 and PABE171_RS03700 and PABE171_RS03750 and (PABE171_RS28100 or PABE171_RS07825) and PABE171_RS03710 and (PABE171_RS07830 or PABE171_RS03785) and PABE171_RS27480 and PABE171_RS17595 and PABE171_RS03725 and PABE171_RS03695 and PABE171_RS14145 and PABE171_RS24320 and PABE171_RS06595 and PABE171_RS03715 and PABE171_RS03630 and PABE171_RS03800 and PABE171_RS24065 and PABE171_RS03795 and PABE171_RS14885 and PABE171_RS10235 and PABE171_RS03675 and PABE171_RS10190 and PABE171_RS03810 and PABE171_RS03735 and PABE171_RS25090 and PABE171_RS03705.
- → RNA transcription in the cytoplasm. RNA transcription, encoded by unknown gene and PABE171_RS03235 and PABE171_RS03640 and PABE171_RS03645 and unknown gene and PABE171_RS07110 and PABE171_RS20335 and unknown gene and (PABE171_RS03195 or WP_003085035.1) and (PABE171_RS10240 or WP_003100251.1) and PABE171_RS03805 and PABE171_RS26520 and PABE171_RS08470.
Boundary reactions, cytoplasm, leaves the system: 4-Hydroxy-benzyl alcohol; 5-deoxyribose; 5-Methylthio-D-ribose; S-Adenosyl-4-methylthio-2-oxobutanoate; Sodium; Biotin; 5-Deoxyadenosine; [ThiS protein].
Boundary reactions, extracellular, both ways: 1,5-Diaminopentane; 2-Hydroxyphenylacetate; (3,4-dihydroxyphenyl)acetate; 3-Hydroxyphenylacetate; 4-Aminobutanoate; 4-hydroxyphenylacetate; 5-Aminosalicylic Acid (Mesalamine); 5-Fluorouracil; chenodeoxycholate; Malonate; L-cysteate(1-); Acetate; N-Acetyl-5-Aminosalicylic Acid; Acetoacetate; Acetaldehyde; N-acetyl-D-glucosamine; N-Acetylisoniazid; Adenine; Adenosylcobalamin; 2-Oxoglutarate; L-alanine; L-alanyl-L-aspartate; L-alanyl-L-glutamine; L-alanyl-L-glutamate; L-alanylglycine; L-alanyl-L-histidine; L-alanyl-L-leucine; L-alanyl-L-threonine; Arbutin; L-arginine; L-asparagine; arsenite; arsenate; L-aspartate; (R)-3-hydroxybutyrate; N(alpha)-Benzyloxycarbonyl-L-leucine; R R 2 3 Butanediol; Butyrate; butanesulfonate; benzoate; Benzamide; calcium(2+); Cob(I)alamin; Cob(II)alamin; Cadmium; L-cysteinylglycine; Choline; Cholate; Citrate; Chloride; Carbon dioxide; Co2+; cytosine; Cu2+; deoxycholic acid; glycochenodeoxycholate; 5,6-Dihydro-5-fluorouracil; 1,4-Dihydroxy-2-naphthoyl-CoA; 2-deoxy-D-ribose; Ethanolamine; ethanesulfonate; Ethanol; formaldehyde; 5-Fluorocytosine; Fe2+; Fe3+; D-Fructose; Fumarate; galactitol; D-Glucosamine; glycocholate; D-glucose; D-gluconate; L-glutamate; Glycine; Glycyl-L-asparagine; Glycyl-L-aspartate; glycine betaine; Glycerol; Glycerol 3-phosphate; Gly-Cys; Glycyl-L-glutamine; Glycyl-L-glutamate; Glycylleucine; Glycyl-L-methionine; Glycylphenylalanine; Glycylproline; Glycyl-L-tyrosine; proton; Water; Hexadecanoate (n-C16:0); hexanesulfonate; Hg2+; L-histidine; Hypoxanthine; L-isoleucine; Isethionic acid; Isoniazid; Isobutyrate, 2-Methylpropanoate; Isovalerate, 3-Methylbutanoate; potassium; D-lactate; L-lactate; L-leucine; L-lysine; L-malate; Maltose; D-Mannose; methanol; D-Methionine; L-methionine; L-methionyl-L-alanine; L-methionine-R-sulfoxide; L-Methionine Sulfoxide; magnesium; Mn2+; D-Mannitol; 3-(n-Morpholino)Propanesulfonic Acid; Menaquinone 8; methanesulfonate; Nitrogen; Nitrous oxide; Sodium; Nicotinate; Ammonium; NMN; Nitric oxide; Nitrite; Nitrate; O2; octadecanoate (n-C18:0); Ornithine; oxalate(2-); Lead; L-phenylalanine; Protoheme; hydrogenphosphate; Pimelate; (R)-Pantothenate; Propionate; Diphosphate; L-proline; Putrescine; Pyruvate; R406; R788 (Fostamatinib); D-ribose; Salicin; D-glucitol; L-serine.
Boundary reactions, extracellular, both ways: sulfate; Spermidine; Succinate; Sucrose; sulfoacetate; Taurine; taurocholate; taurochenodeoxycholate; Taurodeoxycholic acid; Thiamin; Toluene; trimethylamine; Trimethylamine N-oxide; Trehalose; L-tryptophan; thiosulfate(2-); tetradecanoate (n-C14:0); L-tyrosine; uracil; Urea; L-valine; Xanthine; Zinc.
Boundary reactions, cytoplasm, both ways: Produced biomass; Peptidoglycan polymer (n-1 subunits); Sulfur; Thiocarboxy-[ThiS protein].